Drug metabolism in Escherichia coli 88 0221 (part 1 of 2)
Subsystem of AGORA2 Escherichia coli 88 0221, a genome-scale metabolic model of Escherichia coli 88 0221, version 2.01. It holds 184 reactions and 5 genes.

1. 1-hydroxy S-ibuprofen beta-glucuronidase (1HIBUP_S_GLCAASE)
   1-hydroxy S-ibuprofen-glucuronide + H2O -> 1-hydroxy S-ibuprofen + D-glucuronate + H+  (cytosol)
   Genes: 1005397.3.2142_56.peg or 1005397.3.2143_56.peg

2. 1-OH-midazolam-glucuronide beta-glucuronidase (1HMDGLUC_GLCAASE)
   1-OH-midazolam-glucuronide + H2O -> 1-OH-midazolam + D-glucuronate  (cytosol)
   Genes: 1005397.3.2142_56.peg or 1005397.3.2143_56.peg

3. 2-hydroxy-atorvastatin-acyl-glucuronide beta-glucuronidase (2HATVACIDGLUC_GLCAASE)
   2-hydroxy-atorvastatin-acyl-glucuronide + H2O -> 2-hydroxy-atorvastatin-acid / ortho-hydroxy-atorvastatin acid + D-glucuronate + H+  (cytosol)
   Genes: 1005397.3.2142_56.peg or 1005397.3.2143_56.peg

4. 2-hydroxy-atorvastatin-lactone-glucuronide beta-glucuronidase (2HATVLACGLUC_GLCAASE)
   2-hydroxy-atorvastatin-lactone-glucuronide + H2O -> 2-hydroxy-atorvastatin-lactone / ortho-hydroxy-atorvastatin lactone + D-glucuronate  (cytosol)
   Genes: 1005397.3.2142_56.peg or 1005397.3.2143_56.peg

5. 2-hydroxy-S-ibuprofen beta-glucuronidase (2HIBUP_S_GLCAASE)
   2-hydroxy S-ibuprofen-glucuronide + H2O -> 2-hydroxy-S-ibuprofen + D-glucuronate + H+  (cytosol)
   Genes: 1005397.3.2142_56.peg or 1005397.3.2143_56.peg

6. 2-Hydroxy Carbamazepine Glucuronide beta-glucuronidase (2OH_CBZ_GLC_GLCAASE)
   2-Hydroxy Carbamazepine Glucuronide + H2O -> 2-Hydroxycarbamazepine + D-glucuronate  (cytosol)
   Genes: 1005397.3.2142_56.peg or 1005397.3.2143_56.peg

7. 2-Hydroxymetronidazole Glucuronide beta-glucuronidase (2OH_MTZ_GLC_GLCAASE)
   2-Hydroxymetronidazole Glucuronide + H2O -> 2-Hydroxymetronidazole + D-glucuronate  (cytosol)
   Genes: 1005397.3.2142_56.peg or 1005397.3.2143_56.peg

8. 3-hydroxy S-ibuprofen beta-glucuronidase (3HIBUP_S_GLCAASE)
   3-hydroxy S-ibuprofen-glucuronide + H2O -> 3-hydroxy S-ibuprofen + D-glucuronate + H+  (cytosol)
   Genes: 1005397.3.2142_56.peg or 1005397.3.2143_56.peg

9. 3-Hydroxy Carbamazepine Glucuronide beta-glucuronidase (3OH_CBZ_GLC_GLCAASE)
   3-Hydroxy Carbamazepine Glucuronide + H2O -> 3-Hydroxycarbamazepine + D-glucuronate  (cytosol)
   Genes: 1005397.3.2142_56.peg or 1005397.3.2143_56.peg

10. 3-Hydroxydesloratadine Glucuronide beta-glucuronidase (3OH_DLOR_GLC_GLCAASE)
   3-Hydroxydesloratadine Glucuronide + H2O -> 3-Hydroxydesloratadine + D-glucuronate  (cytosol)
   Genes: 1005397.3.2142_56.peg or 1005397.3.2143_56.peg

11. 3-Hydroxy N-Desethylamiodarone Glucuronide (3-Hydroxy_MDEA_Glc) (M15) beta-glucuronidase (3OH_MDEA_GLC_GLCAASE)
   3-Hydroxy N-Desethylamiodarone Glucuronide (3-Hydroxy_MDEA_Glc) (M15) + H2O -> 3-Hydroxy N-Desethylamiodarone (3-Hydroxy_MDEA) (M8) + D-glucuronate  (cytosol)
   Genes: 1005397.3.2142_56.peg or 1005397.3.2143_56.peg

12. 3-Hydroxymorphinan O-Glucuronide beta-glucuronidase (3OH_MXN_GLC_GLCAASE)
   3-Hydroxymorphinan O-Glucuronide + H2O -> 3-Hydroxymorphinan + D-glucuronate  (cytosol)
   Genes: 1005397.3.2142_56.peg or 1005397.3.2143_56.peg

13. 4-Dehydroxytempol 1-O-Glucuronide beta-glucuronidase (4DH_TPNO_1GLC_GLCAASE)
   4-Dehydroxytempol 1-O-Glucuronide + H2O -> 4-Dehydroxytempol + D-glucuronate + H+  (cytosol)
   Genes: 1005397.3.2142_56.peg or 1005397.3.2143_56.peg

14. 4-OH-midazolam-glucuronide beta-glucuronidase (4HMDGLUC_GLCAASE)
   4-OH-midazolam-glucuronide + H2O -> 4-OH-midazolam + D-glucuronate  (cytosol)
   Genes: 1005397.3.2142_56.peg or 1005397.3.2143_56.peg

15. 4-Hydroxydiclofenac Glucuronide beta-glucuronidase (4OH_DCF_GLC_GLCAASE)
   4-Hydroxydiclofenac Glucuronide + H2O -> 4-Hydroxydiclofenac + D-glucuronate + H+  (cytosol)
   Genes: 1005397.3.2142_56.peg or 1005397.3.2143_56.peg

16. 4-Hydroxybenzyl Ketoprofen Glucuronide beta-glucuronidase (4OH_KP_GLC_GLCAASE)
   4-Hydroxybenzyl Ketoprofen Glucuronide + H2O -> 4-Hydroxybenzyl Ketoprofen + D-glucuronate + H+  (cytosol)
   Genes: 1005397.3.2142_56.peg or 1005397.3.2143_56.peg

17. 4-Hydroxy Levamisole Glucuronide beta-glucuronidase (4OH_LEVOLE_GLC_GLCAASE)
   4-Hydroxy Levamisole Glucuronide + H2O -> 4-Hydroxy Levamisole (M1) + D-glucuronate  (cytosol)
   Genes: 1005397.3.2142_56.peg or 1005397.3.2143_56.peg

18. 4-Hydroxymethamphetamine Glucuronide beta-glucuronidase (4OH_METH_GLC_GLCAASE)
   4-Hydroxymethamphetamine Glucuronide + H2O -> 4-Hydroxymethamphetamine + D-glucuronate + H+  (cytosol)
   Genes: 1005397.3.2142_56.peg or 1005397.3.2143_56.peg

19. 4-Hydroxypropranolol Glucuronide beta-glucuronidase (4OH_PROPL_GLC_GLCAASE)
   4-Hydroxypropranolol Glucuronide + H2O -> 4-Hydroxypropanolol + D-glucuronate  (cytosol)
   Genes: 1005397.3.2142_56.peg or 1005397.3.2143_56.peg

20. 4-Hydroxy Triazolam Glucuronide beta-glucuronidase (4OH_TRZ_GLC_GLCAASE)
   4-Hydroxy Triazolam Glucuronide + H2O -> 4-Hydroxytriazolam + D-glucuronate  (cytosol)
   Genes: 1005397.3.2142_56.peg or 1005397.3.2143_56.peg

21. 4-Hydroxyvoriconazole Glucuronide beta-glucuronidase (4OH_VCZ_GLC_GLCAASE)
   4-Hydroxyvoriconazole Glucuronide + H2O -> 4-Hydroxyvoriconazole + D-glucuronate + H+  (cytosol)
   Genes: 1005397.3.2142_56.peg or 1005397.3.2143_56.peg

22. 5-hydroxy-fluvastatin-glucuronide beta-glucuronidase (5OHFVSGLU_GLCAASE)
   5-hydroxy-fluvastatin-glucuronide + H2O -> 5-hydroxy-fluvastatin + D-glucuronate  (cytosol)
   Genes: 1005397.3.2142_56.peg or 1005397.3.2143_56.peg

23. 5-Hydroxy-Sulfapyridine-O-Glucuronide beta-glucuronidase (5OH_SULFP_GLC_GLCAASE)
   5-Hydroxy-Sulfapyridine-O-Glucuronide + H2O -> 5-Hydroxy-Sulfapyridine + D-glucuronate + H+  (cytosol)
   Genes: 1005397.3.2142_56.peg or 1005397.3.2143_56.peg

24. 6-beta-OH-gliclazide-glucuronide beta-glucuronidase (6BHGLZGLC_GLCAASE)
   6-beta-OH-gliclazide-glucuronide + H2O -> 6-beta-OH-gliclazide + D-glucuronate  (cytosol)
   Genes: 1005397.3.2142_56.peg or 1005397.3.2143_56.peg

25. 6-hydroxy-fluvastatin-glucuronide beta-glucuronidase (6OHFVSGLU_GLCAASE)
   6-hydroxy-fluvastatin-glucuronide + H2O -> 6-hydroxy-fluvastatin + D-glucuronate  (cytosol)
   Genes: 1005397.3.2142_56.peg or 1005397.3.2143_56.peg

26. 7-beta-OH-gliclazide beta-glucuronidase (7BHGLZ_GLCAASE)
   7-beta-OH-gliclazide-glucuronide + H2O -> 7-beta-OH-gliclazide + D-glucuronate  (cytosol)
   Genes: 1005397.3.2142_56.peg or 1005397.3.2143_56.peg

27. 7-hydroxy-Efavirenz Glucuronide beta-glucuronidase (7OH_EFV_GLC_GLCAASE)
   7-hydroxy-Efavirenz Glucuronide + H2O -> 7-hydroxy-Efavirenz + D-glucuronate + H+  (cytosol)
   Genes: 1005397.3.2142_56.peg or 1005397.3.2143_56.peg

28. 8 14-Dihydroxyefavirenz Glucuronide beta-glucuronidase (814DIOH_EFV_GLC_GLCAASE)
   8,14-Dihydroxyefavirenz Glucuronide + H2O -> 8,14-Dihydroxyefavirenz + D-glucuronate + H+  (cytosol)
   Genes: 1005397.3.2142_56.peg or 1005397.3.2143_56.peg

29. 8-hydroxy-Efavirenz Glucuronide beta-glucuronidase (8OH_EFV_GLC_GLCAASE)
   8-hydroxy-Efavirenz Glucuronide + H2O -> 8-hydroxy-Efavirenz + D-glucuronate + H+  (cytosol)
   Genes: 1005397.3.2142_56.peg or 1005397.3.2143_56.peg

30. 5-aminosalicylic acid acetylation (AC5ASAc)
   5-Aminosalicylic Acid (Mesalamine) + Acetyl-CoA -> N-Acetyl-5-Aminosalicylic Acid + CoA  (cytosol)
   Genes: 1005397.3.1956_48.peg or 1005397.3.1957_48.peg

31. Acetaminophen glucuronide beta-glucuronidase (ACMPGLU_GLCAASE)
   Acetaminophen glucuronide + H2O -> acetaminophen/ paracetamol + D-glucuronate  (cytosol)
   Genes: 1005397.3.2142_56.peg or 1005397.3.2143_56.peg

32. Acetaminophen Glucuronide beta-glucuronidase (ACMP_GLC_GLCAASE)
   Acetaminophen Glucuronide + H2O -> acetaminophen/ paracetamol + D-glucuronate  (cytosol)
   Genes: 1005397.3.2142_56.peg or 1005397.3.2143_56.peg

33. Acetyl 4-Aminobenzoylglycine Glucuronide beta-glucuronidase (AC_AMN_B_GLY_GLC_GLCAASE)
   Acetyl 4-Aminobenzoylglycine Glucuronide + H2O -> Acetyl 4-Aminobenzoylglycine + D-glucuronate  (cytosol)
   Genes: 1005397.3.2142_56.peg or 1005397.3.2143_56.peg

34. Glycerone Phosphate Phosphohydrolase (Fostamatinib), periplasmatic (ALKP_R788epp)
   O2 [periplasm] + R788 (Fostamatinib) [periplasm] -> CO2 [periplasm] + H+ [cytosol] + phosphate [cytosol] + R406 [periplasm]

35. 4-Hydroxyalprazolam Glucuronide beta-glucuronidase (ALPZ_4OH_GLC_GLCAASE)
   4-Hydroxyalprazolam Glucuronide + H2O -> 4-Hydroxyalprazolam + D-glucuronate  (cytosol)
   Genes: 1005397.3.2142_56.peg or 1005397.3.2143_56.peg

36. Alpha-Hydroxyalprazolam Glucuronide beta-glucuronidase (ALPZ_AOH_GLC_GLCAASE)
   Alpha-Hydroxyalprazolam Glucuronide + H2O -> Alpha-Hydroxyalprazolam + D-glucuronate  (cytosol)
   Genes: 1005397.3.2142_56.peg or 1005397.3.2143_56.peg

37. Desmethylalfentanil Glucuronide (AM14 Glucuronide) beta-glucuronidase (AM14_GLC_GLCAASE)
   Desmethylalfentanil Glucuronide (AM14 Glucuronide) + H2O -> Desmethylalfentanil (AM14) + D-glucuronate + H+  (cytosol)
   Genes: 1005397.3.2142_56.peg or 1005397.3.2143_56.peg

38. AM1c-glucuronide (cyclosporine) beta-glucuronidase (AM1CGLC_GLCAASE)
   AM1c-glucuronide (cyclosporine) + H2O -> AM1c (cyclosporine) + D-glucuronate  (cytosol)
   Genes: 1005397.3.2142_56.peg or 1005397.3.2143_56.peg

39. N-(4-Hydroxyphenyl)Propanamide Glucuronide (AM5 Glucuronide) beta-glucuronidase (AM5_GLC_GLCAASE)
   N-(4-Hydroxyphenyl)Propanamide Glucuronide (AM5 Glucuronide) + H2O -> N-(4-Hydroxyphenyl)Propanamide (AM5) + D-glucuronate + H+  (cytosol)
   Genes: 1005397.3.2142_56.peg or 1005397.3.2143_56.peg

40. Desmethylnoralfentanil Glucuronide (AM6 Glucuronide) beta-glucuronidase (AM6_GLC_GLCAASE)
   Desmethylnoralfentanil Glucuronide (AM6 Glucuronide) + H2O -> Desmethylnoralfentanil (AM6) + D-glucuronate + H+  (cytosol)
   Genes: 1005397.3.2142_56.peg or 1005397.3.2143_56.peg

41. Carboxylamiodarone Glucuronide (M19) beta-glucuronidase (AMIO_C_GLC_GLCAASE)
   Carboxylamiodarone Glucuronide (M19) + H2O -> Carboxylamiodarone (M12) + D-glucuronate + H+  (cytosol)
   Genes: 1005397.3.2142_56.peg or 1005397.3.2143_56.peg

42. Amiodarone Glucuronide (M16) beta-glucuronidase (AMIO_GLC_GLCAASE)
   Amiodarone Glucuronide (M16) + H2O -> Amiodarone + D-glucuronate + H+  (cytosol)
   Genes: 1005397.3.2142_56.peg or 1005397.3.2143_56.peg

43. Amantadine M6 Glucuronide beta-glucuronidase (AMNTD_M6_GLC_GLCAASE)
   Amantadine M6 Glucuronide + H2O -> Oxidation Product Of M3 M6 + D-glucuronate  (cytosol)
   Genes: 1005397.3.2142_56.peg or 1005397.3.2143_56.peg

44. 4-Aminobenzoylglycine Glucuronide beta-glucuronidase (AMN_B_GLY_GLC_GLCAASE)
   4-Aminobenzoylglycine Glucuronide + H2O -> 4-Aminobenzoylglycine + D-glucuronate  (cytosol)
   Genes: 1005397.3.2142_56.peg or 1005397.3.2143_56.peg

45. atorvastatin-acyl-glucuronide / G2 beta-glucuronidase (ATVACYLGLUC_GLCAASE)
   atorvastatin-acyl-glucuronide / G2 -> atorvastatin-lactone + D-glucuronate  (cytosol)
   Genes: 1005397.3.2142_56.peg or 1005397.3.2143_56.peg

46. atorvastatin-ether-glucuronide -G1 beta-glucuronidase (ATVETHGLUC_GLCAASE)
   atorvastatin-ether-glucuronide -G1 + 2 H2O -> atorvastatin-acid + 2 D-glucuronate  (cytosol)
   Genes: 1005397.3.2142_56.peg or 1005397.3.2143_56.peg

47. atorvastatin-lactone-ether-glucuronide / G3 beta-glucuronidase (ATVLACGLUC_GLCAASE)
   atorvastatin-lactone-ether-glucuronide / G3 + H2O -> atorvastatin-lactone + D-glucuronate  (cytosol)
   Genes: 1005397.3.2142_56.peg or 1005397.3.2143_56.peg

48. Bis-(P-Hydroxy-Phenyl)-Pyridyl-2-Methane Glucuronide beta-glucuronidase (BHPM_GLC_GLCAASE)
   Bis-(P-Hydroxy-Phenyl)-Pyridyl-2-Methane Glucuronide + H2O -> (Bis-(P-Hydroxyphenyl)-Pyridyl-2-Methane + D-glucuronate + H+  (cytosol)
   Genes: 1005397.3.2142_56.peg or 1005397.3.2143_56.peg

49. BILR M10 beta-glucuronidase (BILR_M10_GLCAASE)
   BILR M10 + H2O -> BILR 355 + D-glucuronate + H+  (cytosol)
   Genes: 1005397.3.2142_56.peg or 1005397.3.2143_56.peg

50. BILR M12 beta-glucuronidase (BILR_M12_GLCAASE)
   BILR M12 + H2O -> BILR M7 + D-glucuronate + H+  (cytosol)
   Genes: 1005397.3.2142_56.peg or 1005397.3.2143_56.peg

51. BILR M15 beta-glucuronidase (BILR_M15_GLCAASE)
   BILR M15 + H2O -> BILR M14 + D-glucuronate + H+  (cytosol)
   Genes: 1005397.3.2142_56.peg or 1005397.3.2143_56.peg

52. BILR M16 beta-glucuronidase (BILR_M16_GLCAASE)
   BILR M16 + H2O -> BILR 355 + D-glucuronate + H+  (cytosol)
   Genes: 1005397.3.2142_56.peg or 1005397.3.2143_56.peg

53. Bosentan Glucuronide beta-glucuronidase (BSN_GLC_GLCAASE)
   Bosentan Glucuronide + H2O -> Bosentan + D-glucuronate + H+  (cytosol)
   Genes: 1005397.3.2142_56.peg or 1005397.3.2143_56.peg

54. Benzoic Acid Glucuronide beta-glucuronidase (BZ_GLC_GLCAASE)
   Benzoic Acid Glucuronide + H2O -> benzoate + D-glucuronate + H+  (cytosol)
   Genes: 1005397.3.2142_56.peg or 1005397.3.2143_56.peg

55. Chloramphenicol Microbiota nitroreduction, periplasmatic (CAP_NRepp)
   Chloramphenicol [periplasm] + H+ [cytosol] + NADPH [cytosol] <-> H2O [cytosol] + NADP+ [cytosol] + Nitrosochloramphenicol [periplasm]

56. S-carboxy ibuprofen beta-glucuronidase (CARIBUP_S_GLCAASE)
   S-carboxy ibuprofen glucuronide + H2O -> S-carboxy ibuprofen + D-glucuronate + H+  (cytosol)
   Genes: 1005397.3.2142_56.peg or 1005397.3.2143_56.peg

57. Carbamazepine Glucuronide beta-glucuronidase (CBZ_GLC_GLCAASE)
   Carbamazepine Glucuronide + H2O -> Carbamazepine + D-glucuronate  (cytosol)
   Genes: 1005397.3.2142_56.peg or 1005397.3.2143_56.peg

58. Cytochrome Cbb3 oxidase (Ubiquinol), periplasmatic (CCOuqpp)
   4 H+ [cytosol] + 0.5 O2 [cytosol] + Ubiquinol-8 [cytosol] -> H2O [cytosol] + 4 H+ [periplasm] + Ubiquinone-8 [cytosol]

59. CD6168 Glucuronide beta-glucuronidase (CD6168_GLC_GLCAASE)
   CD6168 Glucuronide + H2O -> CD6168 + D-glucuronate + 2 H+  (cytosol)
   Genes: 1005397.3.2142_56.peg or 1005397.3.2143_56.peg

60. Chloramphenicol 3-Glucuronide beta-glucuronidase (CHLPHNCL_GLC_GLCAASE)
   Chloramphenicol 3-Glucuronide + H2O -> Chloramphenicol + D-glucuronate  (cytosol)
   Genes: 1005397.3.2142_56.peg or 1005397.3.2143_56.peg

61. Carboxycelecoxib Glucuronide beta-glucuronidase (CLCXB_C_GLC_GLCAASE)
   Carboxycelecoxib Glucuronide + H2O -> Carboxycelecoxib + D-glucuronate + H+  (cytosol)
   Genes: 1005397.3.2142_56.peg or 1005397.3.2143_56.peg

62. Celecoxib Glucuronide beta-glucuronidase (CLCXB_GLC_GLCAASE)
   Celecoxib Glucuronide + H2O -> Celecoxib + D-glucuronate  (cytosol)
   Genes: 1005397.3.2142_56.peg or 1005397.3.2143_56.peg

63. Clopidogrel Acyl-Beta-D-Glucuronide beta-glucuronidase (CLOBI_GLC_GLCAASE)
   Clopidogrel Acyl-Beta-D-Glucuronide + H2O -> Clopidogrel Carboxylic Acid + D-glucuronate  (cytosol)
   Genes: 1005397.3.2142_56.peg or 1005397.3.2143_56.peg

64. cerivastatin-M1-glucuronide beta-glucuronidase (CVM1GLUC_GLCAASE)
   cerivastatin-M1-glucuronide + H2O -> cerivastatin-M1 + D-glucuronate  (cytosol)
   Genes: 1005397.3.2142_56.peg or 1005397.3.2143_56.peg

65. cerivastatin-M23-glucuronide beta-glucuronidase (CVM23GLUC_GLCAASE)
   cerivastatin-M23-glucuronide + H2O -> cerivastatin-M23 + D-glucuronate  (cytosol)
   Genes: 1005397.3.2142_56.peg or 1005397.3.2143_56.peg

66. Clonazepam Microbiota nitroreduction, periplasmatic (CZP_NRepp)
   Clonazepam [periplasm] + 3 H+ [cytosol] + 3 NADPH [cytosol] <-> 7-Aminoclonazepam [periplasm] + 2 H2O [cytosol] + 3 NADP+ [cytosol]

67. Deaminated Amiodarone Glucuronide (M14) beta-glucuronidase (DAA_GLC_GLCAASE)
   Deaminated Amiodarone Glucuronide (M14) + H2O -> Deaminated Amiodarone (M5) + D-glucuronate  (cytosol)
   Genes: 1005397.3.2142_56.peg or 1005397.3.2143_56.peg

68. Diclofenac Acyl Glucuronide beta-glucuronidase (DCF_GLC_GLCAASE)
   Diclofenac Acyl Glucuronide + H2O -> Diclofenac + D-glucuronate + H+  (cytosol)
   Genes: 1005397.3.2142_56.peg or 1005397.3.2143_56.peg

69. Di-N-Desethylamiodarone Glucuronide Conjugate (DDEA_Glc) beta-glucuronidase (DDEA_GLC_GLCAASE)
   Di-N-Desethylamiodarone Glucuronide Conjugate (DDEA_Glc) + H2O -> Di-N-Desethylamiodarone (DDEA) + D-glucuronate  (cytosol)
   Genes: 1005397.3.2142_56.peg or 1005397.3.2143_56.peg

70. Desmethylastemozole Glucuronide beta-glucuronidase (DES_ASTZL_GLC_GLCAASE)
   Desmethylastemozole Glucuronide + H2O -> Desmethylastemizole + D-glucuronate  (cytosol)
   Genes: 1005397.3.2142_56.peg or 1005397.3.2143_56.peg

71. Digoxin 16-Glucuronide beta-glucuronidase (DIGOXIN_GLC_GLCAASE)
   Digoxin 16-Glucuronide + H2O -> Digoxin + D-glucuronate + H+  (cytosol)
   Genes: 1005397.3.2142_56.peg or 1005397.3.2143_56.peg

72. Deleobuvir Glucuronide beta-glucuronidase (DLB_GLC_GLCAASE)
   Deleobuvir Glucuronide + H2O -> Deleobuvir + D-glucuronate + 2 H+  (cytosol)
   Genes: 1005397.3.2142_56.peg or 1005397.3.2143_56.peg

73. Donepezil Metabolite M11 beta-glucuronidase (DNPZ_M11_GLCAASE)
   Donepezil Metabolite M11 + H2O -> 6-O-Desmethyldonepezil + D-glucuronate  (cytosol)
   Genes: 1005397.3.2142_56.peg or 1005397.3.2143_56.peg

74. Donepezil Metabolite M12 beta-glucuronidase (DNPZ_M12_GLCAASE)
   Donepezil Metabolite M12 + H2O -> 5-O-Desmethyl Donepezil + D-glucuronate  (cytosol)
   Genes: 1005397.3.2142_56.peg or 1005397.3.2143_56.peg

75. Donepezil Metabolite M13 beta-glucuronidase (DNPZ_M13_GLCAASE)
   Donepezil Metabolite M13 + H2O -> Donepezil Metabolite M9 + D-glucuronate  (cytosol)
   Genes: 1005397.3.2142_56.peg or 1005397.3.2143_56.peg

76. Donepezil Metabolite M14 beta-glucuronidase (DNPZ_M14_GLCAASE)
   Donepezil Metabolite M14 + H2O -> Donepezil Metabolite M9 + D-glucuronate  (cytosol)
   Genes: 1005397.3.2142_56.peg or 1005397.3.2143_56.peg

77. Etravarine Dihydroxylated Glucuronide beta-glucuronidase (DOH_ETR_GLC_GLCAASE)
   Etravarine Dihydroxylated Glucuronide + H2O -> Etravarine Dihydroxylated (M4, M5, M6) + D-glucuronate + H+  (cytosol)
   Genes: 1005397.3.2142_56.peg or 1005397.3.2143_56.peg

78. Dihydroxyvoriconazole Glucuronide beta-glucuronidase (DOH_VCZ_GLC_GLCAASE)
   Dihydroxyvoriconazole Glucuronide + H2O -> Dihydroxyvoriconazole + D-glucuronate + H+  (cytosol)
   Genes: 1005397.3.2142_56.peg or 1005397.3.2143_56.peg

79. Dextrorphan O-Glucuronide beta-glucuronidase (DXO_GLC_GLCAASE)
   Dextrorphan O-Glucuronide + H2O -> Dextrorphan + D-glucuronate + H+  (cytosol)
   Genes: 1005397.3.2142_56.peg or 1005397.3.2143_56.peg

80. Efavirenz Glucuronide beta-glucuronidase (EFV_GLC_GLCAASE)
   Efavirenz Glucuronide + H2O -> Efavirenz + D-glucuronate + H+  (cytosol)
   Genes: 1005397.3.2142_56.peg or 1005397.3.2143_56.peg

81. Eltrombopag Glucuronide (M2) beta-glucuronidase (ELTR_GLC_GLCAASE)
   Eltrombopag Glucuronide (M2) + H2O -> Eltrombopag + D-glucuronate + H+  (cytosol)
   Genes: 1005397.3.2142_56.peg or 1005397.3.2143_56.peg

82. Eltrombopag M4 (Glucuronide Conjugate) beta-glucuronidase (ELTR_M4_GLCAASE)
   Eltrombopag M4 (Glucuronide Conjugate) + H2O -> D-glucuronate + H+ + Sb_Y (Intermediate Of M4)  (cytosol)
   Genes: 1005397.3.2142_56.peg or 1005397.3.2143_56.peg

83. Estradiol-17-glucuronide beta-glucuronidase (ESTRADIOLGLC_GLCAASE)
   17beta-estradiol 3-glucosiduronic acid + H2O -> Estradiol c + D-glucuronate + H+  (cytosol)
   Genes: 1005397.3.2142_56.peg or 1005397.3.2143_56.peg

84. Estriol-16-glucuronide beta-glucuronidase (ESTRIOLGLC_GLCAASE)
   16-Glucuronide-estriol + H2O -> Estriol c + D-glucuronate + H+  (cytosol)
   Genes: 1005397.3.2142_56.peg or 1005397.3.2143_56.peg

85. Estrone-3-glucuronide beta-glucuronidase (ESTRONEGLC_GLCAASE)
   estrone 3-glucosiduronic acid + H2O -> Estrone cytosol + D-glucuronate + H+  (cytosol)
   Genes: 1005397.3.2142_56.peg or 1005397.3.2143_56.peg

86. Ezetimibe Glucuronide beta-glucuronidase (EZTMB_GLC_GLCAASE)
   Ezetimibe Glucuronide + H2O -> Ezetimibe + D-glucuronate  (cytosol)
   Genes: 1005397.3.2142_56.peg or 1005397.3.2143_56.peg

87. Cytosine Deaminase (5-Fluorocytosine) (FCSND)
   5-Fluorocytosine + H2O + H+ -> 5-Fluorouracil + Ammonium  (cytosol)
   Genes: 1005397.3.644.peg

88. Cytosine Deaminase (5-Fluorocytosine), periplasmatic (FCSNDepp)
   5-Fluorocytosine + H2O + H+ -> 5-Fluorouracil + Ammonium  (periplasm)

89. fluvstatin-glucuronide beta-glucuronidase (FVSGLUC_GLCAASE)
   fluvstatin-glucuronide + H2O -> fluvastatin + D-glucuronate  (cytosol)
   Genes: 1005397.3.2142_56.peg or 1005397.3.2143_56.peg

90. des-isopropyl-dihydro-fluvastatin-tetranor-glucuronide beta-glucuronidase (FVSTETGLU_GLCAASE)
   des-isopropyl-dihydro-fluvastatin-tetranor-glucuronide + H2O -> des-isopropyl-dihydro-fluvastatin-tetranor + D-glucuronate  (cytosol)
   Genes: 1005397.3.2142_56.peg or 1005397.3.2143_56.peg

91. Galantamine Glucuronide beta-glucuronidase (GLTMN_GLC_GLCAASE)
   Galantamine Glucuronide + H2O -> D-glucuronate + Galantamine  (cytosol)
   Genes: 1005397.3.2142_56.peg or 1005397.3.2143_56.peg

92. Gemfibrozil 1-O-Beta-Glucuronide beta-glucuronidase (GMFL_GLC_GLCAASE)
   Gemfibrozil 1-O-Beta-Glucuronide + H2O -> D-glucuronate + Gemfibrozil + H+  (cytosol)
   Genes: 1005397.3.2142_56.peg or 1005397.3.2143_56.peg

93. M3 Glucuronide beta-glucuronidase (GMFL_MIII_GLC_GLCAASE)
   M3 Glucuronide + H2O -> D-glucuronate + Gemfibrozil M3 (Benzoic Acid Metabolite) + H+  (cytosol)
   Genes: 1005397.3.2142_56.peg or 1005397.3.2143_56.peg